A KEGG organism pathway
Organism: Wolbachia endosymbiont of Drosophila ananassae (Prokaryotes > Bacteria > Alphaproteobacteria > Wolbachia)
Projected from a reference pathway through KEGG orthologs, so not all of it need apply to this organism.

Reactions:
  Thiamine => Thiamin diphosphate. ATP + Thiamine <=> AMP + Thiamin diphosphate (R00619, EC 2.7.6.2). Catalysed by thiamine pyrophosphokinase: EA652_0262.
  Thiamin diphosphate => Thiamin triphosphate. Thiamin diphosphate + ADP <=> Thiamin triphosphate + AMP (R11319, EC 2.7.4.3). Catalysed by adenylate kinase: EA652_0510.
  Thiamine => 4-Amino-5-hydroxymethyl-2-methylpyrimidine + 5-(2-Hydroxyethyl)-4-methylthiazole. Thiamine + H2O <=> 4-Amino-5-hydroxymethyl-2-methylpyrimidine + 5-(2-Hydroxyethyl)-4-methylthiazole + H+ (R02133, EC 3.5.99.2). Catalysed by thiaminase (transcriptional activator TenA): EA652_0108.
  4-Amino-5-aminomethyl-2-methylpyrimidine => 4-Amino-5-hydroxymethyl-2-methylpyrimidine. 4-Amino-5-aminomethyl-2-methylpyrimidine + H2O <=> 4-Amino-5-hydroxymethyl-2-methylpyrimidine + Ammonia (R09993, EC 3.5.99.2). Catalysed by thiaminase (transcriptional activator TenA): EA652_0108.
  [Enzyme]-cysteine + L-Cysteine => [Enzyme]-S-sulfanylcysteine. [Enzyme]-cysteine + L-Cysteine <=> [Enzyme]-S-sulfanylcysteine + L-Alanine (R07460, EC 2.8.1.7). Catalysed by cysteine desulfurase: EA652_0706, iscS (EA652_0942).

Name of this pathway: Thiamine metabolism - Wolbachia endosymbiont of Drosophila ananassae
KEGG pathway wea00730
Class: Metabolism > Metabolism of cofactors and vitamins
